Nitrogen cycle - Bacillus sp. BH072
KEGG pathway bacb01310
Organism: Bacillus sp. BH072 (Prokaryotes > Bacteria > Bacilli > Bacillus)
Genes are placed on KEGG's reference pathway by orthology. The organism may not use every step.
Class: Pathway map

This map is essentially the same as map00910 Nitrogen metabolism, but an emphasis here is how chemical compounds are transformed as a biogeochemical cycle and how different microorganisms are involved in specific transformation processes represented by KEGG module M numbers. They include: nitrogen fixation of converting atmospheric nitrogen to ammonia by diazotrophs, such as Rhizobium and Klebsiella, nitrification or oxidation of ammonia to nitrite and nitrate by denitrifying bacteria, such as Nitrosospira, denitrification or reduction of nitrate ultimately to molecular nitrogen by denitrifying bacteria, such as Pseudomonas, dissimilatory nitrate reduction from nitrate to ammonia by many bacteria including Enterobacteria, and annamox or anaerobic ammonium oxidation for conversion of nitrite and ammonium ion directly to molecular nitrogen by certain Planctomycetota. In the nitrogen cycle, eukaryotes are involved only in the energy-consuming assimilatory nitrate reduction. More details of organism groups responsible for each transformation step can be viewed from Taxonomy mapping.

Assimilatory nitrate reduction, nitrate => ammonia (module M00531, complete in this genome):
Step 1: Nitrate => Nitrite. Nitrite + Acceptor + H2O <=> Nitrate + Reduced acceptor (R00798, EC 1.7.99.-). Catalysed by nitrate reductase / nitrite oxidoreductase, alpha subunit: narZ (OY17_00890); nitrate reductase / nitrite oxidoreductase, beta subunit: narH (OY17_00885); assimilatory nitrate reductase catalytic subunit: OY17_04425; nitrate reductase gamma subunit: OY17_00875.
Step 2: Nitrite => Ammonia. Ammonia + 3 NAD+ + 2 H2O <=> Nitrite + 3 NADH + 3 H+ (R00787, EC 1.7.1.4). Catalysed by nitrite reductase [NAD(P)H] small subunit: OY17_04415; nitrite reductase [NAD(P)H] large subunit: OY17_04420, OY17_04430. Alternatively: Ammonia + 3 NADP+ + 2 H2O <=> Nitrite + 3 NADPH + 3 H+ (R00789, EC 1.7.1.4). Catalysed by nitrite reductase [NAD(P)H] small subunit: OY17_04415; nitrite reductase [NAD(P)H] large subunit: OY17_04420, OY17_04430.

Further reactions:
  Nitrate => Nitrite. Nitrate + Hydroquinone <=> Nitrite + Quinone + H2O (R09497, EC 1.7.5.1). Catalysed by nitrate reductase / nitrite oxidoreductase, alpha subunit: narZ; nitrate reductase / nitrite oxidoreductase, beta subunit: narH; nitrate reductase gamma subunit: OY17_00875.

Modules complete in this genome:
  Assimilatory nitrate reduction, nitrate => ammonia (M00531)
